A KEGG organism pathway
Organism: Mycobacteroides chelonae (Prokaryotes > Bacteria > Actinomycetota > Mycobacteroides)
The steps and any description are KEGG's general ones. This genome's genes are matched to them by orthology.
Only part of this genome's gene assignments is listed here.

Reactions:
* Nitrite => Ammonia. Ammonia + 3 NAD+ + 2 H2O <=> Nitrite + 3 NADH + 3 H+ (R00787, EC 1.7.1.15). Catalysed by nitrite reductase (NADH) large subunit: BB28_18030; nitrite reductase (NADH) small subunit: BB28_18025.

The pathway described above: Nitrogen cycle - Mycobacteroides chelonae
KEGG pathway mche01310
Class: Pathway map

This map is essentially the same as map00910 Nitrogen metabolism, but an emphasis here is how chemical compounds are transformed as a biogeochemical cycle and how different microorganisms are involved in specific transformation processes represented by KEGG module M numbers. They include: nitrogen fixation of converting atmospheric nitrogen to ammonia by diazotrophs, such as Rhizobium and Klebsiella, nitrification or oxidation of ammonia to nitrite and nitrate by denitrifying bacteria, such as Nitrosospira, denitrification or reduction of nitrate ultimately to molecular nitrogen by denitrifying bacteria, such as Pseudomonas, dissimilatory nitrate reduction from nitrate to ammonia by many bacteria including Enterobacteria, and annamox or anaerobic ammonium oxidation for conversion of nitrite and ammonium ion directly to molecular nitrogen by certain Planctomycetota. In the nitrogen cycle, eukaryotes are involved only in the energy-consuming assimilatory nitrate reduction. More details of organism groups responsible for each transformation step can be viewed from Taxonomy mapping.
